Degradation of aromatic compounds - Sulfitobacter sp. SK012
KEGG pathway sulz01220
Organism: Sulfitobacter sp. SK012 (Prokaryotes > Bacteria > Alphaproteobacteria > Sulfitobacter)
Genes are placed on KEGG's reference pathway by orthology. The organism may not use every step.
Class: Pathway map

Microorganisms are known to be capable of degrading diverse chemical substances including man-made chemicals in the environment that are mostly aromatic compounds. This diagram illustrates combination patterns of reaction modules for biodegradation of aromatic compounds, consisting of three main types of ring dihydroxylation modules, followed by meta- or ortho-cleavage modules, together with an optional preprocessing module for converting methyl group to carboxyl group on the aromatic ring.

## Reactions
  2-Hydroxymuconate <=> gamma-Oxalocrotonate (R03966, EC 5.3.2.6). Catalysed by 4-oxalocrotonate tautomerase: C1J03_17360.
  2-Hydroxy-5-methyl-cis,cis-muconate <=> 2-Oxo-5-methyl-cis-muconate (R05389, EC 5.3.2.6). Catalysed by 4-oxalocrotonate tautomerase: C1J03_17360.
  trans-Cinnamate => cis-3-(3-Carboxyethenyl)-3,5-cyclohexadiene-1,2-diol. trans-Cinnamate + Oxygen + NADH + H+ <=> cis-3-(3-Carboxyethenyl)-3,5-cyclohexadiene-1,2-diol + NAD+ (R06783, EC 1.14.12.19). Catalysed by 3-phenylpropionate/trans-cinnamate dioxygenase ferredoxin reductase component: C1J03_21295.
  trans-3-Hydroxycinnamate => trans-2,3-Dihydroxycinnamate. trans-3-Hydroxycinnamate + Oxygen + NADH + H+ <=> trans-2,3-Dihydroxycinnamate + H2O + NAD+ (R06787, EC 1.14.13.127). Catalysed by 3-(3-hydroxy-phenyl)propionate hydroxylase: C1J03_01040, C1J03_17445.
  2-Hydroxy-5-carboxymethylmuconate semialdehyde => 5-Carboxymethyl-2-hydroxymuconate. 2-Hydroxy-5-carboxymethylmuconate semialdehyde + NAD+ + H2O <=> 5-Carboxymethyl-2-hydroxymuconate + NADH + H+ (R04418, EC 1.2.1.60). Catalysed by 5-carboxymethyl-2-hydroxymuconic-semialdehyde dehydrogenase: hpaE (C1J03_11480).
  5-Carboxymethyl-2-hydroxymuconate <=> 5-Carboxy-2-oxohept-3-enedioate (R04379, EC 5.3.3.10). Catalysed by 5-carboxymethyl-2-hydroxymuconate isomerase: C1J03_11485.
  2-Oxo-2,3-dihydrofuran-5-acetate => 3-Oxoadipate. 2-Oxo-2,3-dihydrofuran-5-acetate + H2O <=> 3-Oxoadipate (R02991, EC 3.1.1.24). Catalysed by 3-oxoadipate enol-lactonase: pcaD (C1J03_04990), C1J03_17820.
  3,4-Dihydroxybenzoate => 3-Carboxy-cis,cis-muconate. 3,4-Dihydroxybenzoate + Oxygen <=> 3-Carboxy-cis,cis-muconate (R01631, EC 1.13.11.3). Catalysed by protocatechuate 3,4-dioxygenase, alpha subunit: pcaG (C1J03_21900); protocatechuate 3,4-dioxygenase, beta subunit: pcaH (C1J03_21905), C1J03_24450.
  3-Carboxy-cis,cis-muconate => 2-Carboxy-2,5-dihydro-5-oxofuran-2-acetate. 2-Carboxy-2,5-dihydro-5-oxofuran-2-acetate <=> 3-Carboxy-cis,cis-muconate (R03307, EC 5.5.1.2). Catalysed by 3-carboxy-cis,cis-muconate cycloisomerase: C1J03_21925.
  2-Carboxy-2,5-dihydro-5-oxofuran-2-acetate => 2-Oxo-2,3-dihydrofuran-5-acetate. 2-Carboxy-2,5-dihydro-5-oxofuran-2-acetate <=> 2-Oxo-2,3-dihydrofuran-5-acetate + CO2 (R03470, EC 4.1.1.44). Catalysed by 4-carboxymuconolactone decarboxylase: C1J03_08710, C1J03_17725, pcaC (C1J03_21910), C1J03_24850.
  4-Hydroxybenzoate => 3,4-Dihydroxybenzoate. 4-Hydroxybenzoate + Oxygen + NADPH + H+ <=> 3,4-Dihydroxybenzoate + NADP+ + H2O (R01298, EC 1.14.13.2). Catalysed by p-hydroxybenzoate 3-monooxygenase: pobA (C1J03_21920).
  4-Hydroxybenzoate => 4-Hydroxybenzoyl-CoA. ATP + 4-Hydroxybenzoate + CoA <=> AMP + Diphosphate + 4-Hydroxybenzoyl-CoA (R01300, EC 6.2.1.27). Catalysed by 4-hydroxybenzoate-CoA ligase: C1J03_02525.
  epsilon-Caprolactone => 6-Hydroxyhexanoic acid. epsilon-Caprolactone + H2O <=> 6-Hydroxyhexanoic acid (R03751, EC 3.1.1.17, 3.1.1.83). Catalysed by gluconolactonase: C1J03_13140, C1J03_17620, C1J03_24480; epsilon-lactone hydrolase: C1J03_03085, C1J03_03535, C1J03_20375.
  2,4-Dichlorophenol => 3,5-Dichlorocatechol. 2,4-Dichlorophenol + Oxygen + NADPH + H+ <=> 3,5-Dichlorocatechol + NADP+ + H2O (R03997, EC 1.14.13.20). Catalysed by 2,4-dichlorophenol 6-monooxygenase: C1J03_12300.
  4-Chlorophenol => 4-Chlorocatechol. 4-Chlorophenol + Oxygen + NADPH + H+ <=> 4-Chlorocatechol + NADP+ + H2O (R05441, EC 1.14.13.20). Catalysed by 2,4-dichlorophenol 6-monooxygenase: C1J03_12300.
  (4R,7R)-4-Isopropenyl-7-methyl-2-oxo-oxepanone => (3R)-6-Hydroxy-3-isopropenyl-heptanoate. (4R,7R)-4-Isopropenyl-7-methyl-2-oxo-oxepanone + H2O <=> (3R)-6-Hydroxy-3-isopropenyl-heptanoate (R06390, EC 3.1.1.83). Catalysed by epsilon-lactone hydrolase: C1J03_03085, C1J03_03535, C1J03_20375.
  3-(3-Hydroxyphenyl)propanoic acid => 3-(2,3-Dihydroxyphenyl)propanoate. 3-(3-Hydroxyphenyl)propanoic acid + Oxygen + NADH + H+ <=> 3-(2,3-Dihydroxyphenyl)propanoate + H2O + NAD+ (R06786, EC 1.14.13.127). Catalysed by 3-(3-hydroxy-phenyl)propionate hydroxylase: C1J03_01040, C1J03_17445.
  Phenylpropanoate => cis-3-(Carboxy-ethyl)-3,5-cyclo-hexadiene-1,2-diol. Phenylpropanoate + Oxygen + NADH + H+ <=> cis-3-(Carboxy-ethyl)-3,5-cyclo-hexadiene-1,2-diol + NAD+ (R06782, EC 1.14.12.19). Catalysed by 3-phenylpropionate/trans-cinnamate dioxygenase ferredoxin reductase component: C1J03_21295.
  1-Hydroxymethylnaphthalene => 1-Naphthaldehyde. 1-Hydroxymethylnaphthalene + NAD+ <=> 1-Naphthaldehyde + NADH + H+ (R06917, EC 1.1.1.1). Catalysed by S-(hydroxymethyl)glutathione dehydrogenase / alcohol dehydrogenase: C1J03_17665.
  (2-Naphthyl)methanol => 2-Naphthaldehyde. (2-Naphthyl)methanol + NAD+ <=> 2-Naphthaldehyde + NADH + H+ (R06927, EC 1.1.1.1). Catalysed by S-(hydroxymethyl)glutathione dehydrogenase / alcohol dehydrogenase: C1J03_17665.
